Cardiolipin Biosynthesis CL(16:0/18:0/18:0/18:3(9Z,12Z,15Z)) (SMP0080950, PW081966)

Organism: Arabidopsis thaliana
Category: Metabolite Pathway / Metabolic

Summary:
Cardiolipin (CL) is an important component of the inner mitochondrial membrane, and it is essential for the optimal function of numerous enzymes that are involved in mitochondrial energy metabolism (Wikipedia). Cardiolipin biosynthesis occurs mainly in the mitochondria. All membrane-localized enzymes are coloured dark green in the image. First, dihydroxyacetone phosphate (or glycerone phosphate) from glycolysis is used by the chloroplastic enzyme glycerol-3-phosphate dehydrogenase [NAD(+)] to synthesize sn-glycerol 3-phosphate. Second, the mitochondrial enzyme glycerol-3-phosphate acyltransferase esterifies an acyl-group to the sn-1 position of sn-glycerol 3-phosphate to form 1-acyl-sn-glycerol 3-phosphate (lysophosphatidic acid or LPA). Third, the enzyme 1-acyl-sn-glycerol-3-phosphate acyltransferase converts LPA into phosphatidic acid (PA or 1,2-diacyl-sn-glycerol 3-phosphate) by esterifying an acyl-group to the sn-2 position of the glycerol backbone. PA is then transferred to the inner mitochondrial membrane to continue cardiolipin synthesis. Fourth, magnesium-dependent phosphatidate cytidylyltransferase catalyzes the conversion of PA into CDP-diacylglycerol. Fifth, CDP-diacylglycerol--glycerol-3-phosphate 3-phosphatidyltransferase synthesizes phosphatidylglycerophosphate (PGP). Sixth, phosphatidylglycerophosphatase and protein-tyrosine phosphatase dephosphorylates PGP to form phosphatidylglycerol (PG). Last, cardiolipin synthase catalyzes the synthesis of cardiolipin by transferring a phosphatidyl group from a second CDP-diacylglycerol to PG. It requires a divalent metal cation cofactor.

Reactions and transport:
1. NADH + Dihydroxyacetone phosphate + Hydrogen Ion => NAD + Glycerol 3-phosphate; enzyme: Glycerol-3-phosphate dehydrogenase [NAD(+)], chloroplastic (DHAPRD)
2. Palmityl-CoA + Glycerol 3-phosphate => Coenzyme A + LPA(16:0/0:0); enzyme: glycerol-3-phosphate acyltransferase 1 (GPAT1)
3. Stearoyl-CoA + LPA(16:0/0:0) => Coenzyme A + PA(16:0/18:0); enzyme: 1-acyl-sn-glycerol-3-phosphate acyltransferase 3 (LPAT3)
4. Transport: PA(16:0/18:0) [Mitochondrial Outer Membrane] => PA(16:0/18:0) [Mitochondrial Inner Membrane]
5. Cytidine triphosphate + PA(16:0/18:0) => CDP-DG(16:0/18:0) + Pyrophosphate; enzyme: Phosphatidate cytidylyltransferase 1 (CDS1); EC 2.7.7.41
6. CDP-DG(16:0/18:0) + Glycerol 3-phosphate => Cytidine monophosphate + PGP(16:0/18:0); enzyme: CDP-diacylglycerol--glycerol-3-phosphate 3-phosphatidyltransferase 1, chloroplastic (PGP1); EC 2.7.8.5
7. Water + PGP(16:0/18:0) => PG(16:0/18:0) + Phosphate; enzyme: Putative dual specificity protein phosphatase DSP8 (AT2G35680)
8. CDP-DG(18:0/18:3(9Z,12Z,15Z)) + PG(16:0/18:0) => Cytidine monophosphate + CL(16:0/18:0/18:0/18:3(9Z,12Z,15Z)); enzyme: Cardiolipin synthase (CMP-forming), mitochondrial (CLS)

Linked pathways:
Glycolysis via Dihydroxyacetone phosphate

Proteins:
Cardiolipin synthase (CMP-forming), mitochondrial (CLS, Q93YW7); Phosphatidate cytidylyltransferase 1 (CDS1, O04928); 1-acyl-sn-glycerol-3-phosphate acyltransferase 3 (LPAT3, Q9SYC8); Putative dual specificity protein phosphatase DSP8 (AT2G35680, Q9ZQP1); glycerol-3-phosphate acyltransferase 1 (GPAT1, Q9SHJ5); CDP-diacylglycerol--glycerol-3-phosphate 3-phosphatidyltransferase 1, chloroplastic (PGP1, O80952); Glycerol-3-phosphate dehydrogenase [NAD(+)] 1, chloroplastic (DHAPRD, Q9SCX9)

Metabolites:
CDP-DG(16:0/18:0); CDP-DG(18:0/18:3(9Z,12Z,15Z)); CL(16:0/18:0/18:0/18:3(9Z,12Z,15Z)); Coenzyme A; Cytidine monophosphate; Cytidine triphosphate; Dihydroxyacetone phosphate; Glycerol 3-phosphate; Hydrogen Ion; LPA(16:0/0:0); NAD; NADH; PA(16:0/18:0); PG(16:0/18:0); PGP(16:0/18:0); Palmityl-CoA; Phosphate; Pyrophosphate; Stearoyl-CoA; Water

References:
PMID 22409430, PMID 22303259, PMID 9628582, PMID 27862469, PMID 14593172, PMID 12897259, PMID 11130712, PMID 14993207, PMID 9085581, PMID 12068104, PMID 10617197